Respiration in Pseudomonas aeruginosa PA14
Subsystem of AGORA2 Pseudomonas aeruginosa PA14, a genome-scale metabolic model of Pseudomonas aeruginosa PA14, version 2.01. It holds 30 reactions and 34 genes.
Reactions are grouped by the subsystem they have in other AGORA2 strains.

reaction | equation | compartment | EC | gene rule | PMID
ATPS4pp: ATP synthase (four protons for one ATP), periplasmatic | ADP [cytoplasm] + 4 H+ [periplasm] + phosphate [cytoplasm] => ATP [cytoplasm] + H2O [cytoplasm] + 3 H+ [cytoplasm] | several | - | - | -
CYO1b: cytochrome-c oxidase (2 protons) | 2 Ferrocytochrome C + 2 H+ + 0.5 O2 => 2 Ferricytochrome c + H2O | cytoplasm | 1.9.3.1 | CIA_RS31205 or CIA_RS14010 or CIA_RS14030 or CIA_RS31200 or CIA_RS14015 or CIA_RS14035 or CIA_RS14040 or CIA_RS14020 or CIA_RS14025 or CIA_RS15615 or CIA_RS14045 or CIA_RS27585 or CIA_RS31190 or WP_031627669.1 | -
CYOO3pp: cytochrome-c oxidase (H+/e- = 2), periplasmatic | 2 Ferrocytochrome C [cytoplasm] + 6 H+ [cytoplasm] + 0.5 O2 [cytoplasm] => 2 Ferricytochrome c [cytoplasm] + H2O [cytoplasm] + 4 H+ [periplasm] | several | - | - | -
CYTBDpp: cytochrome oxidase bd (ubiquinol-8: 2 protons), periplasmatic | 2 H+ [cytoplasm] + 0.5 O2 [cytoplasm] + Ubiquinol-8 [cytoplasm] => H2O [cytoplasm] + 2 H+ [periplasm] + Ubiquinone-8 [cytoplasm] | several | - | - | -
FDH2pp: formate dehydrogenase (quinone-8: 2 protons), periplasmatic | Formate [cytoplasm] + 3 H+ [cytoplasm] + Ubiquinone-8 [cytoplasm] => CO2 [cytoplasm] + 2 H+ [periplasm] + Ubiquinol-8 [cytoplasm] | several | - | - | -
FDMO: FMNH2-dependent monooxygenase | Reduced FMN + Isethionic acid + O2 => FMN + glycolaldehyde + H2O + H+ + Sulfite | cytoplasm | 1.14.14.5 | CIA_RS19545 or CIA_RS24050 or WP_003091910.1 or CIA_RS19535 or WP_003130942.1 or CIA_RS18055 or WP_003160432.1 | -
FDMO2: FMNH2-dependent monooxygenase (methanesulfonate) | Reduced FMN + methanesulfonate + O2 => formaldehyde + FMN + H2O + H+ + Sulfite | cytoplasm | 1.14.14.34, 1.14.14.5, 1.14.14. | WP_003091910.1 or CIA_RS19535 or CIA_RS24050 or CIA_RS19545 or WP_003160432.1 or WP_003130942.1 or CIA_RS18055 | -
FDMO3: FMNH2-dependent monooxygenase (ethanesulfonate) | ethanesulfonate + Reduced FMN + O2 => Acetaldehyde + FMN + H2O + H+ + Sulfite | cytoplasm | - | CIA_RS18055 or WP_003130942.1 or WP_003160432.1 or CIA_RS19545 or CIA_RS24050 or CIA_RS19535 or WP_003091910.1 | -
FDMO4: FMNH2-dependent monooxygenase (butanesulfonate) | butanesulfonate + Reduced FMN + O2 => Butanal + FMN + H2O + H+ + Sulfite | cytoplasm | 1.14.14.5 | CIA_RS24050 or CIA_RS19545 or CIA_RS19535 or WP_003091910.1 or WP_003130942.1 or CIA_RS18055 or WP_003160432.1 | -
FDMO5: FMN-dependent monooxygenase (hexanesulfonate) | Reduced FMN + hexanesulfonate + O2 => FMN + H2O + H+ + hexanal + Sulfite | cytoplasm | - | CIA_RS24050 or CIA_RS19545 or WP_003091910.1 or CIA_RS19535 or WP_003130942.1 or CIA_RS18055 or WP_003160432.1 | -
FDMO6: FMNH2-dependent monooxygenase (sulfoacetate) | Reduced FMN + O2 + sulfoacetate => FMN + glyoxylate + H2O + H+ + Sulfite | cytoplasm | - | CIA_RS24050 or CIA_RS19545 or WP_003091910.1 or CIA_RS19535 or WP_003130942.1 or CIA_RS18055 or WP_003160432.1 | -
FE2DH: Fe2 NAD oxidoreductase | 2 Fe2+ + H+ + NAD+ <=> 2 Fe3+ + NADH | cytoplasm | - | CIA_RS11025 | -
FLVRx: flavin reductase (NAD) | H+ + NADH + Riboflavin => NAD+ + Reduced riboflavin | cytoplasm | 1.5.1.36, 1.5.1.41 | CIA_RS15270 | -
FRDOr: ferredoxin oxidoreductase | Reduced ferredoxin + NADP+ <=> Oxidized ferredoxin + H+ + NADPH | cytoplasm | 1.18.1.2 | WP_003110878.1 or WP_003091832.1 or CIA_RS07255 or CIA_RS23805 | -
HYD1pp: hydrogenase (ubiquinone-8: 2 protons), periplasmatic | Hydrogen [cytoplasm] + 2 H+ [cytoplasm] + Ubiquinone-8 [cytoplasm] => 2 H+ [periplasm] + Ubiquinol-8 [cytoplasm] | several | - | - | -
NADH5: NADH dehydrogenase (ubiquinone-8 ) | H+ + NADH + Ubiquinone-8 => NAD+ + Ubiquinol-8 | cytoplasm | 1.6.5.3 | CIA_RS08135 or CIA_RS20005 or WP_003112837.1 | -
NADH6pp: NADH dehydrogenase (ubiquinone-8 & 3.5 protons), periplasmatic | 4.5 H+ [cytoplasm] + NADH [cytoplasm] + Ubiquinone-8 [cytoplasm] => 3.5 H+ [periplasm] + NAD+ [cytoplasm] + Ubiquinol-8 [cytoplasm] | several | - | - | -
NO3R1pp: Nitrate reductase (Ubiquinol-8), periplasmatic | 2 H+ [cytoplasm] + Nitrate [cytoplasm] + Ubiquinol-8 [cytoplasm] => H2O [cytoplasm] + 2 H+ [periplasm] + Nitrite [cytoplasm] + Ubiquinone-8 [cytoplasm] | several | - | - | -
NTRIR2x: nitrite Reductase (NADH) | 5 H+ + 3 NADH + Nitrite => 2 H2O + 3 NAD+ + Ammonium | cytoplasm | 1.7.1.15 | 652611.13.1700_52.peg or 652611.13.1701_49.peg | -
NTRIR2y: Nitrite reductase (NADP) | 5 H+ + 3 NADPH + Nitrite => 2 H2O + 3 NADP+ + Ammonium | cytoplasm | 1.7.1.4 | 652611.13.1700_52.peg or 652611.13.1701_49.peg | -
NO3rPuqpp: Respiratory nitrate reductase, periplasmic (Ubiquinol), periplasmatic | Nitrate [periplasm] + Ubiquinol-8 [cytoplasm] => H2O [periplasm] + Nitrite [periplasm] + Ubiquinone-8 [cytoplasm] | several | - | - | -
SNG3PQOR: sn-glycerol 3-phosphate:quinone oxidoreductase | Glycerol 3-phosphate + Chinone <=> Dihydroxyacetone phosphate + Hydroquinone | cytoplasm | - | WP_003109717.1 or CIA_RS34680 | -
CYOmqpp: Cytochrome oxidase, proton pump (Menaquinol), periplasmatic | 4 H+ [cytoplasm] + Menaquinol 8 [cytoplasm] + 0.5 O2 [cytoplasm] => H2O [cytoplasm] + 4 H+ [periplasm] + Menaquinone 8 [cytoplasm] | several | - | - | -
NADH10: NADH dehydrogenase (menaquinone-8 & 0 protons) | H+ + Menaquinone 8 + NADH => Menaquinol 8 + NAD+ | cytoplasm | 1.6.5.3 | CIA_RS08135 or CIA_RS20005 or WP_003112837.1 | -
CYTBD2pp: cytochrome oxidase bd (menaquinol-8: 2 protons), periplasmatic | 2 H+ [cytoplasm] + Menaquinol 8 [cytoplasm] + 0.5 O2 [cytoplasm] => H2O [cytoplasm] + 2 H+ [periplasm] + Menaquinone 8 [cytoplasm] | several | - | - | -
NO3R2pp: Nitrate reductase (Menaquinol-8), periplasmatic | 2 H+ [cytoplasm] + Menaquinol 8 [cytoplasm] + Nitrate [cytoplasm] => H2O [cytoplasm] + 2 H+ [periplasm] + Menaquinone 8 [cytoplasm] + Nitrite [cytoplasm] | several | - | - | -
NO3rPmqpp: Respiratory nitrate reductase, periplasmic (Menaquinol), periplasmatic | Menaquinol 8 [cytoplasm] + Nitrate [periplasm] => H2O [periplasm] + Menaquinone 8 [cytoplasm] + Nitrite [periplasm] | several | - | - | -
TMAOR1: Trimethylamine N-oxide reductase (menaquinol 8) | H+ + Menaquinol 8 + Trimethylamine N-oxide => H2O + Menaquinone 8 + trimethylamine | cytoplasm | 1.6.6.9 | - | -
NADH9: NADH dehydrogenase (demethylmenaquinone-8 & 0 protons) | 2-Demethylmenaquinone 8 + H+ + NADH => 2-Demethylmenaquinol 8 + NAD+ | cytoplasm | 1.6.5.3 | WP_003112837.1 or CIA_RS08135 or CIA_RS20005 | -
TMAOR2: Trimethylamine N-oxide reductase (demethylmenaquinol 8) | 2-Demethylmenaquinol 8 + H+ + Trimethylamine N-oxide => 2-Demethylmenaquinone 8 + H2O + trimethylamine | cytoplasm | 1.6.6.9 | - | -

Genes: CIA_RS31205, CIA_RS14010, CIA_RS14030, CIA_RS31200, CIA_RS14015, CIA_RS14035, CIA_RS14040, CIA_RS14020, CIA_RS14025, CIA_RS15615, CIA_RS14045, CIA_RS27585, CIA_RS31190, WP_031627669.1, CIA_RS19545, CIA_RS24050, WP_003091910.1, CIA_RS19535, WP_003130942.1, CIA_RS18055, WP_003160432.1, CIA_RS11025, CIA_RS15270, WP_003110878.1, WP_003091832.1, CIA_RS07255, CIA_RS23805, CIA_RS08135, CIA_RS20005, WP_003112837.1, 652611.13.1700_52.peg, 652611.13.1701_49.peg, WP_003109717.1, CIA_RS34680